Organism: Homo sapiens
Category: Metabolic

Summary:
A triglyceride (TG, triacylglycerol, TAG, or triacylglyceride) is an ester derived from glycerol and three fatty acids. Triglycerides are the main constituents of body fat in humans and other animals, as well as vegetable fat. They are also present in the blood to enable the bidirectional transference of adipose fat and blood glucose from the liver, and are a major component of human skin oils. (Wikipedia) De novo biosynthesis of triglycerides is also known as the phosphatidic acid pathway, and it is mainly associated with the liver and adipose tissue. All membrane-localized enzymes are coloured dark green in the image. First, dihydroxyacetone phosphate (or glycerone phosphate) from glycolysis is used by the cytosolic enzyme glycerol-3-phosphate dehydrogenase [NAD(+)] to synthesize sn-glycerol 3-phosphate. Second, the mitochondrial outer membrane enzyme glycerol-3-phosphate acyltransferase esterifies an acyl-group to the sn-1 position of sn-glycerol 3-phosphate to form 1-acyl-sn-glycerol 3-phosphate (lysophosphatidic acid or LPA). The next three steps are localized to the endoplasmic reticulum membrane. The enzyme 1-acyl-sn-glycerol-3-phosphate acyltransferase converts LPA into phosphatidic acid (1,2-diacyl-sn-glycerol 3-phosphate) by esterifying an acyl-group to the sn-2 position of the glycerol backbone. Next, magnesium-dependent phosphatidate phosphatase catalyzes the conversion of phosphatidic acid into diacylglycerol. Last, the enzyme diacylglycerol O-acyltransferase synthesizes triacylglycerol from diacylglycerol and a fatty acyl-CoA.

Reactions and transport:
1. NADH + Dihydroxyacetone phosphate + Hydrogen Ion => NAD + Glycerol 3-phosphate; catalysed by Glycerol-3-phosphate dehydrogenase [NAD(+)], cytoplasmic (GPD1)
2. Meadoyl-CoA + Glycerol 3-phosphate => Coenzyme A + LPA(20:3(5Z,8Z,11Z)/0:0); catalysed by Glycerol-3-phosphate acyltransferase 1, mitochondrial (GPAM)
3. Linoleoyl-CoA + LPA(20:3(5Z,8Z,11Z)/0:0) => Coenzyme A + PA(20:3(5Z,8Z,11Z)/18:2(9Z,12Z)); catalysed by 1-acyl-sn-glycerol-3-phosphate acyltransferase alpha (AGPAT1)
4. Water + PA(20:3(5Z,8Z,11Z)/18:2(9Z,12Z)) => DG(20:3(5Z,8Z,11Z)/18:2(9Z,12Z)/0:0) + Phosphate; catalysed by Phosphatidate phosphatase LPIN1 (LPIN1)
5. alpha-Linolenoyl-CoA + DG(20:3(5Z,8Z,11Z)/18:2(9Z,12Z)/0:0) => Coenzyme A + TG(20:3(5Z,8Z,11Z)/18:2(9Z,12Z)/18:3(9Z,12Z,15Z)); catalysed by Diacylglycerol O-acyltransferase 1 (DGAT1)

Linked pathways:
Glycolysis via Dihydroxyacetone phosphate

Proteins:
Glycerol-3-phosphate acyltransferase 1, mitochondrial (GPAM, Q9HCL2); Glycerol-3-phosphate dehydrogenase [NAD(+)], cytoplasmic (GPD1, P21695); 1-acyl-sn-glycerol-3-phosphate acyltransferase alpha (AGPAT1, Q99943); Diacylglycerol O-acyltransferase 1 (DGAT1, O75907); Phosphatidate phosphatase LPIN1 (LPIN1, Q14693)

Metabolites:
Coenzyme A; DG(20:3(5Z,8Z,11Z)/18:2(9Z,12Z)/0:0); Dihydroxyacetone phosphate; Glycerol 3-phosphate; Hydrogen Ion; LPA(20:3(5Z,8Z,11Z)/0:0); Linoleoyl-CoA; Meadoyl-CoA; NAD; NADH; PA(20:3(5Z,8Z,11Z)/18:2(9Z,12Z)); Phosphate; TG(20:3(5Z,8Z,11Z)/18:2(9Z,12Z)/18:3(9Z,12Z,15Z)); Water; alpha-Linolenoyl-CoA

References:
PMID 18238778, PMID 21873652, PMID 16214399, PMID 8944226, PMID 24549054, PMID 7772607, PMID 14702039, PMID 17974005

Pathway: De Novo Triacylglycerol Biosynthesis TG(20:3(5Z,8Z,11Z)/18:2(9Z,12Z)/18:3(9Z,12Z,15Z)) (SMP0023228, PW024103)